Metabolic pathways - Treponema parvum (part 3 of 4)
KEGG pathway tpav01100
Organism: Treponema parvum (Prokaryotes > Bacteria > Spirochaetota > Treponema)
Derived from the reference map by orthology, which does not show that the pathway is active here.

Further reactions
* 6-(Hydroxymethyl)-7,8-dihydropterin <=> 6-Hydroxymethyl-7,8-dihydropterin diphosphate. ATP + 6-(Hydroxymethyl)-7,8-dihydropterin <=> AMP + 6-Hydroxymethyl-7,8-dihydropterin diphosphate (R03503, EC 2.7.6.3). Catalysed by 2-amino-4-hydroxy-6-hydroxymethyldihydropteridine diphosphokinase: folK (HRQ91_08535).
* 6-(Hydroxymethyl)-7,8-dihydropterin <=> Dihydropteroate. 6-(Hydroxymethyl)-7,8-dihydropterin + 4-Aminobenzoate <=> Dihydropteroate + H2O (R03066, EC 2.5.1.15). Catalysed by dihydropteroate synthase: folP (HRQ91_06590).
* 6-Hydroxymethyl-7,8-dihydropterin diphosphate <=> Dihydropteroate. 6-Hydroxymethyl-7,8-dihydropterin diphosphate + 4-Aminobenzoate <=> Diphosphate + Dihydropteroate (R03067, EC 2.5.1.15). Catalysed by dihydropteroate synthase: folP.
* Dihydropteroate <=> Dihydrofolate. ATP + Dihydropteroate + L-Glutamate <=> ADP + Orthophosphate + Dihydrofolate (R02237, EC 6.3.2.12, 6.3.2.17). Catalysed by dihydrofolate synthase / folylpolyglutamate synthase: HRQ91_05315.
* L-Methionine <=> S-Adenosyl-L-methionine. Orthophosphate + Diphosphate + S-Adenosyl-L-methionine <=> ATP + L-Methionine + H2O (R00177, EC 2.5.1.6). Catalysed by S-adenosylmethionine synthetase: metK (HRQ91_11440).
* 5'-Methylthioadenosine <=> 5-Methylthio-D-ribose. 5'-Methylthioadenosine + H2O <=> Adenine + 5-Methylthio-D-ribose (R01401, EC 3.2.2.9). Catalysed by adenosylhomocysteine nucleosidase: HRQ91_00675.
* 5'-Methylthioadenosine <=> S-Methyl-5-thio-D-ribose 1-phosphate. 5'-Methylthioadenosine + Orthophosphate <=> Adenine + S-Methyl-5-thio-D-ribose 1-phosphate (R01402, EC 2.4.2.28). Catalysed by purine-nucleoside/S-methyl-5'-thioadenosine phosphorylase / adenosine deaminase: HRQ91_07725.
* Precorrin 2 <=> Sirohydrochlorin. Precorrin 2 + NAD+ <=> Sirohydrochlorin + NADH + H+ (R03947, EC 1.3.1.76). Catalysed by precorrin-2 dehydrogenase: HRQ91_11245.
* D-Glycerate <=> 2-Phospho-D-glycerate. D-Glycerate + ATP <=> 2-Phospho-D-glycerate + ADP (R08572, EC 2.7.1.165). Catalysed by glycerate 2-kinase: HRQ91_03085.
* L-Glutamate <=> L-Glutamyl-tRNA(Glu). tRNA(Glu) + L-Glutamate + ATP <=> L-Glutamyl-tRNA(Glu) + Diphosphate + AMP (R05578, EC 6.1.1.17). Catalysed by glutamyl-tRNA synthetase: HRQ91_03340.
* Uroporphyrinogen III <=> Coproporphyrinogen III. Uroporphyrinogen III <=> Coproporphyrinogen III + 4 CO2 (R03197, EC 4.1.1.37). Catalysed by uroporphyrinogen decarboxylase: HRQ91_07050.
* 2-Phosphoglycolate <=> Glycolate. 2-Phosphoglycolate + H2O <=> Glycolate + Orthophosphate (R01334, EC 3.1.3.18). Catalysed by phosphoglycolate phosphatase: HRQ91_11180.
* Uridine <=> alpha-D-Ribose 1-phosphate. Uridine + Orthophosphate <=> Uracil + alpha-D-Ribose 1-phosphate (R01876, EC 2.4.2.2). Catalysed by pyrimidine-nucleoside phosphorylase: HRQ91_06620.
* D-Ribulose 1-phosphate <=> Glycerone phosphate. D-Ribulose 1-phosphate <=> Glycerone phosphate + Glycolaldehyde (R12696, EC 4.1.2.17). Catalysed by L-fuculose-phosphate aldolase: HRQ91_05695, HRQ91_07170.
* Riboflavin <=> FMN. ATP + Riboflavin <=> ADP + FMN (R00549, EC 2.7.1.26). Catalysed by riboflavin kinase / FMN adenylyltransferase: HRQ91_03800.
* FMN <=> FAD. ATP + FMN <=> Diphosphate + FAD (R00161, EC 2.7.7.2). Catalysed by riboflavin kinase / FMN adenylyltransferase: HRQ91_03800.
* Adenylyl-[sulfur-carrier protein] <=> Thiocarboxy-[sulfur-carrier protein]. [Enzyme]-S-sulfanylcysteine + Adenylyl-[sulfur-carrier protein] + Reduced acceptor <=> AMP + Thiocarboxy-[sulfur-carrier protein] + [Enzyme]-cysteine + Acceptor (R07461, EC 2.8.1.4). Catalysed by tRNA uracil 4-sulfurtransferase: thiI (HRQ91_06530).
* UDP-glucose <=> UDP-glucuronate. UDP-glucose + H2O + 2 NAD+ <=> UDP-glucuronate + 2 NADH + 2 H+ (R00286, EC 1.1.1.22). Catalysed by UDPglucose 6-dehydrogenase: HRQ91_06140.
* beta-D-Glucuronoside <=> D-Glucuronate. H2O + beta-D-Glucuronoside <=> D-Glucuronate + Alcohol (R01478, EC 3.2.1.31). Catalysed by beta-glucuronidase: HRQ91_10715.
* D-Xylulose <=> D-Xylulose 5-phosphate. ATP + D-Xylulose <=> ADP + D-Xylulose 5-phosphate (R01639, EC 2.7.1.17). Catalysed by xylulokinase: xylB (HRQ91_09570).
* L-Homoserine <=> O-Succinyl-L-homoserine. Succinyl-CoA + L-Homoserine <=> CoA + O-Succinyl-L-homoserine (R01777, EC 2.3.1.46). Catalysed by homoserine O-succinyltransferase/O-acetyltransferase: metA (HRQ91_00930).
* (GlcA)2 (GlcNAc)1 (S)1 <=> (GlcA)1 (GlcNAc)1 (S)1. G13040 + H2O <=> G09660 + D-Glucuronate (R07818, EC 3.2.1.31). Catalysed by beta-glucuronidase: HRQ91_10715.
* Nicotinate D-ribonucleotide <=> Deamino-NAD+. ATP + Nicotinate D-ribonucleotide <=> Diphosphate + Deamino-NAD+ (R03005, EC 2.7.7.18). Catalysed by nicotinate-nucleotide adenylyltransferase: nadD (HRQ91_07625).
* Deamino-NAD+ <=> NAD+. ATP + Deamino-NAD+ + L-Glutamine + H2O <=> AMP + Diphosphate + NAD+ + L-Glutamate (R00257, EC 6.3.5.1). Catalysed by NAD+ synthase (glutamine-hydrolysing): HRQ91_07195.
* L-Leucine <=> 4-Methyl-2-oxopentanoate. L-Leucine + 2-Oxoglutarate <=> 4-Methyl-2-oxopentanoate + L-Glutamate (R01090, EC 2.6.1.42). Catalysed by branched-chain amino acid aminotransferase: HRQ91_08600.
* D-Fructose 6-phosphate <=> D-Mannose 6-phosphate. D-Mannose 6-phosphate <=> D-Fructose 6-phosphate (R00772, EC 5.3.1.8). Catalysed by mannose-6-phosphate isomerase: HRQ91_05470.
* Oxaloacetate <=> L-Aspartate. L-Aspartate + 2-Oxoglutarate <=> Oxaloacetate + L-Glutamate (R00355, EC 2.6.1.1). Catalysed by aspartate aminotransferase: HRQ91_06965.
* Anthraniloyl-CoA <=> 2-Methylquinolin-4-ol. Anthraniloyl-CoA + 2 Malonyl-CoA <=> 2-Methylquinolin-4-ol + 3 CO2 + 3 CoA (R12049, EC 2.3.1.-). Catalysed by acyl carrier protein: acpP (HRQ91_05580).
* Indoleglycerol phosphate <=> Indole. Indoleglycerol phosphate <=> Indole + D-Glyceraldehyde 3-phosphate (R02340, EC 4.2.1.20). Catalysed by tryptophan synthase alpha chain: HRQ91_00105; tryptophan synthase beta chain: HRQ91_02170.
* 2-Dehydropantoate <=> (R)-Pantoate. (R)-Pantoate + NADP+ <=> 2-Dehydropantoate + NADPH + H+ (R02472, EC 1.1.1.169). Catalysed by 2-dehydropantoate 2-reductase: HRQ91_01975, HRQ91_07390.
* Pantetheine 4'-phosphate <=> Dephospho-CoA. ATP + Pantetheine 4'-phosphate <=> Diphosphate + Dephospho-CoA (R03035, EC 2.7.7.3). Catalysed by pantetheine-phosphate adenylyltransferase: coaD (HRQ91_05570).
* Nitrogen <=> Ammonia. 16 ATP + Nitrogen + 8 Reduced ferredoxin + 8 H+ + 16 H2O <=> 16 Orthophosphate + 16 ADP + 8 Oxidized ferredoxin + 2 Ammonia + Hydrogen (R05185, EC 1.18.6.1). Catalysed by nitrogenase iron protein NifH: HRQ91_08980.
* 7,8-Dihydroneopterin 3'-triphosphate <=> 6-Carboxy-5,6,7,8-tetrahydropterin. 7,8-Dihydroneopterin 3'-triphosphate + H2O <=> 6-Carboxy-5,6,7,8-tetrahydropterin + Acetaldehyde + Triphosphate (R09959, EC 4.1.2.50). Catalysed by 6-pyruvoyltetrahydropterin/6-carboxytetrahydropterin synthase: queD (HRQ91_09670).
* 2,3,4,5-Tetrahydrodipicolinate <=> LL-2,6-Diaminoheptanedioate. LL-2,6-Diaminoheptanedioate + 2-Oxoglutarate <=> 2,3,4,5-Tetrahydrodipicolinate + L-Glutamate + H2O (R07613, EC 2.6.1.83). Catalysed by LL-diaminopimelate aminotransferase: HRQ91_08055.
* Acetate <=> Acetyl-CoA. ATP + Acetate + CoA <=> AMP + Diphosphate + Acetyl-CoA (R00235, EC 6.2.1.1). Catalysed by acetyl-CoA synthetase: HRQ91_08735.
* 2-Oxo-3-hydroxy-4-phosphobutanoate <=> O-Phospho-4-hydroxy-L-threonine. O-Phospho-4-hydroxy-L-threonine + 2-Oxoglutarate <=> 2-Oxo-3-hydroxy-4-phosphobutanoate + L-Glutamate (R05085, EC 2.6.1.52). Catalysed by phosphoserine aminotransferase: serC.
* Phosphoenolpyruvate <=> 3-Phosphonopyruvate (R00661, EC 5.4.2.9). Catalysed by phosphoenolpyruvate phosphomutase / 2-hydroxyethylphosphonate cytidylyltransferase: aepX (HRQ91_06190).
* 3-Phosphonopyruvate <=> Phosphonoacetaldehyde. 3-Phosphonopyruvate <=> Phosphonoacetaldehyde + CO2 (R04053, EC 4.1.1.82). Catalysed by phosphonopyruvate decarboxylase: aepY (HRQ91_06195).
* 2-Hydroxyethylphosphonate <=> Cytidine 5'-{[hydroxy(2-hydroxyethyl)phosphonoyl]phosphate}. 2-Hydroxyethylphosphonate + CTP <=> Cytidine 5'-{[hydroxy(2-hydroxyethyl)phosphonoyl]phosphate} + Diphosphate (R12498, EC 2.7.7.104). Catalysed by phosphoenolpyruvate phosphomutase / 2-hydroxyethylphosphonate cytidylyltransferase: aepX.
* Thiamin monophosphate <=> Thiamine. Thiamin monophosphate + H2O <=> Thiamine + Orthophosphate (R02135, EC 3.1.3.100). Catalysed by ribosome biogenesis GTPase / thiamine phosphate phosphatase: rsgA (HRQ91_03270).
* Thiamine <=> Thiamin diphosphate. ATP + Thiamine <=> AMP + Thiamin diphosphate (R00619, EC 2.7.6.2). Catalysed by thiamine pyrophosphokinase: HRQ91_05330.
* Starch <=> Maltodextrin. Starch + n H2O <=> (n+1) Maltodextrin (R11261, EC 3.2.1.68). Catalysed by isoamylase: glgX (HRQ91_01885).
* S-Adenosyl-L-homocysteine <=> S-Ribosyl-L-homocysteine. S-Adenosyl-L-homocysteine + H2O <=> S-Ribosyl-L-homocysteine + Adenine (R00194, EC 3.2.2.9). Catalysed by adenosylhomocysteine nucleosidase: HRQ91_00675.
* 7,8-Dihydroneopterin 3'-triphosphate <=> 6-Pyruvoyltetrahydropterin. 7,8-Dihydroneopterin 3'-triphosphate <=> 6-Pyruvoyltetrahydropterin + Triphosphate (R04286, EC 4.2.3.12). Catalysed by 6-pyruvoyltetrahydropterin/6-carboxytetrahydropterin synthase: queD.
* UDP-N-acetyl-alpha-D-glucosamine <=> UDP-N-acetyl-3-(1-carboxyvinyl)-D-glucosamine. Phosphoenolpyruvate + UDP-N-acetyl-alpha-D-glucosamine <=> UDP-N-acetyl-3-(1-carboxyvinyl)-D-glucosamine + Orthophosphate (R00660, EC 2.5.1.7). Catalysed by UDP-N-acetylglucosamine 1-carboxyvinyltransferase: murA (HRQ91_01850).
* UDP-N-acetyl-3-(1-carboxyvinyl)-D-glucosamine <=> UDP-N-acetylmuramate. UDP-N-acetylmuramate + NAD+ <=> UDP-N-acetyl-3-(1-carboxyvinyl)-D-glucosamine + NADH + H+ (R03191, EC 1.3.1.98). Catalysed by UDP-N-acetylmuramate dehydrogenase: murB (HRQ91_08895).
* UDP-N-acetyl-3-(1-carboxyvinyl)-D-glucosamine <=> UDP-N-acetylmuramate. UDP-N-acetylmuramate + NADP+ <=> UDP-N-acetyl-3-(1-carboxyvinyl)-D-glucosamine + NADPH + H+ (R03192, EC 1.3.1.98). Catalysed by UDP-N-acetylmuramate dehydrogenase: murB.
* Ammonia <=> L-Glutamine. ATP + L-Glutamate + Ammonia <=> ADP + Orthophosphate + L-Glutamine (R00253, EC 6.3.1.2). Catalysed by glutamine synthetase: HRQ91_10695.
* Indoleglycerol phosphate <=> L-Tryptophan. L-Serine + Indoleglycerol phosphate <=> L-Tryptophan + D-Glyceraldehyde 3-phosphate + H2O (R02722, EC 4.2.1.20). Catalysed by tryptophan synthase alpha chain: HRQ91_00105; tryptophan synthase beta chain: HRQ91_02170.
* L-Arginine <=> L-Ornithine + Urea. L-Arginine + H2O <=> L-Ornithine + Urea (R00551, EC 3.5.3.1). Catalysed by arginase: rocF (HRQ91_11670).
* 3-Oxopropanoate <=> Acetyl-CoA. 3-Oxopropanoate + CoA + NAD+ <=> Acetyl-CoA + CO2 + NADH + H+ (R00705, EC 1.2.1.18, 1.2.1.27). Catalysed by malonate-semialdehyde dehydrogenase (acetylating) / methylmalonate-semialdehyde dehydrogenase: HRQ91_07070.
* 3-Oxopropanoate <=> Acetyl-CoA. 3-Oxopropanoate + CoA + NADP+ <=> Acetyl-CoA + CO2 + NADPH + H+ (R00706, EC 1.2.1.18). Catalysed by malonate-semialdehyde dehydrogenase (acetylating) / methylmalonate-semialdehyde dehydrogenase: HRQ91_07070.
* Dephospho-CoA <=> CoA. ATP + Dephospho-CoA <=> ADP + CoA (R00130, EC 2.7.1.24). Catalysed by dephospho-CoA kinase: coaE (HRQ91_03395).
* Acetoacetate <=> (R)-3-Hydroxybutanoate. (R)-3-Hydroxybutanoate + NAD+ <=> Acetoacetate + NADH + H+ (R01361, EC 1.1.1.30). Catalysed by 3-hydroxybutyrate dehydrogenase: HRQ91_01875.
* UDP-N-acetyl-2-amino-2-deoxy-D-glucuronate <=> UDP-2-acetamido-2-deoxy-alpha-D-ribo-hex-3-uluronate. UDP-N-acetyl-2-amino-2-deoxy-D-glucuronate + NAD+ <=> UDP-2-acetamido-2-deoxy-alpha-D-ribo-hex-3-uluronate + NADH + H+ (R10140, EC 1.1.1.335). Catalysed by UDP-N-acetyl-2-amino-2-deoxyglucuronate dehydrogenase: HRQ91_00985, HRQ91_10790.
* Decaprenol phosphate + UDP-N-acetyl-D-glucosamine <=> GlcNAc-pyrophosphoryldecaprenol. UDP-N-acetyl-D-glucosamine + Decaprenol phosphate <=> UMP + GlcNAc-pyrophosphoryldecaprenol (R12075, EC 2.7.8.35). Catalysed by UDP-GlcNAc:undecaprenyl-phosphate/decaprenyl-phosphate GlcNAc-1-phosphate transferase: HRQ91_04725.
* 1-Acyl-sn-glycerol 3-phosphate <=> Phosphatidate. Phosphatidate + CoA <=> 1-Acyl-sn-glycerol 3-phosphate + Acyl-CoA (R02241, EC 2.3.1.51). Catalysed by 1-acyl-sn-glycerol-3-phosphate acyltransferase: HRQ91_03915.
* (S)-1-Pyrroline-5-carboxylate <=> L-Proline. L-Proline + NAD+ <=> (S)-1-Pyrroline-5-carboxylate + NADH + H+ (R01248, EC 1.5.1.2). Catalysed by pyrroline-5-carboxylate reductase: proC.
* Phenylpyruvate <=> L-Phenylalanine. L-Phenylalanine + 2-Oxoglutarate <=> Phenylpyruvate + L-Glutamate (R00694, EC 2.6.1.1, 2.6.1.9). Catalysed by histidinol-phosphate aminotransferase: HRQ91_03065; aspartate aminotransferase: HRQ91_06965.
* alpha-D-Glucose 6-phosphate <=> D-Glucose 1-phosphate. D-Glucose 1-phosphate <=> alpha-D-Glucose 6-phosphate (R00959, EC 5.4.2.2). Catalysed by phosphoglucomutase: HRQ91_04175, HRQ91_04180.
* Pectin <=> Pectate. Pectin + n H2O <=> n Methanol + Pectate (R02362, EC 3.1.1.11). Catalysed by pectinesterase: HRQ91_10670.
* Digalacturonate <=> D-Galacturonate. Digalacturonate + H2O <=> 2 D-Galacturonate (R07413, EC 3.2.1.67). Catalysed by galacturan 1,4-alpha-galacturonidase: HRQ91_05835.
* Phosphatidate <=> CDP-diacylglycerol. CTP + Phosphatidate <=> Diphosphate + CDP-diacylglycerol (R01799, EC 2.7.7.41). Catalysed by phosphatidate cytidylyltransferase: HRQ91_05525.
* Hexadecanoic acid <=> Palmitoyl-CoA. ATP + Hexadecanoic acid + CoA <=> AMP + Palmitoyl-CoA + Diphosphate (R01280, EC 6.2.1.3). Catalysed by long-chain-fatty-acid---CoA ligase: HRQ91_06520, HRQ91_06525, HRQ91_10610, HRQ91_11420.
* D-Ribose 5-phosphate <=> 5-Phospho-alpha-D-ribose 1-diphosphate. ATP + D-Ribose 5-phosphate <=> AMP + 5-Phospho-alpha-D-ribose 1-diphosphate (R01049, EC 2.7.6.1). Catalysed by ribose-phosphate pyrophosphokinase: prs (HRQ91_11090).
* Malonyl-[acyl-carrier protein] + Hexadecanoyl-[acp] <=> 3-Oxostearoyl-[acp]. Hexadecanoyl-[acp] + Malonyl-[acyl-carrier protein] <=> 3-Oxostearoyl-[acp] + Acyl-carrier protein + CO2 (R07762, EC 2.3.1.179). Catalysed by 3-oxoacyl-[acyl-carrier-protein] synthase II: fabF.
* 3-Oxostearoyl-[acp] <=> (3R)-3-Hydroxyoctadecanoyl-[acyl-carrier protein]. 3-Oxostearoyl-[acp] + NADPH + H+ <=> (3R)-3-Hydroxyoctadecanoyl-[acyl-carrier protein] + NADP+ (R07763, EC 1.1.1.100). Catalysed by 3-oxoacyl-[acyl-carrier protein] reductase: HRQ91_01020, fabG.
* (3R)-3-Hydroxyoctadecanoyl-[acyl-carrier protein] <=> (2E)-Octadecenoyl-[acp]. (3R)-3-Hydroxyoctadecanoyl-[acyl-carrier protein] <=> (2E)-Octadecenoyl-[acp] + H2O (R07764, EC 2.3.1.-, 4.2.1.-). Catalysed by 3-hydroxyacyl-[acyl-carrier-protein] dehydratase: fabZ.
* CoA <=> Acyl-carrier protein. CoA + Apo-[acyl-carrier protein] <=> Adenosine 3',5'-bisphosphate + Acyl-carrier protein (R01625, EC 2.7.8.7). Catalysed by holo-[acyl-carrier protein] synthase: acpS (HRQ91_06575).
* Crotonoyl-CoA <=> Butanoyl-CoA. Butanoyl-CoA + NAD+ <=> Crotonoyl-CoA + NADH + H+ (R01171, EC 1.3.1.44). Catalysed by enoyl-[acyl-carrier protein] reductase / trans-2-enoyl-CoA reductase (NAD+): HRQ91_10585.
* Propanoyl-CoA <=> Propanoyl phosphate. Propanoyl-CoA + Orthophosphate <=> Propanoyl phosphate + CoA (R00921, EC 2.3.1.8). Catalysed by phosphate acetyltransferase: pta.
* L-Glutamate <=> L-Glutamine. L-Glutamine + H2O <=> L-Glutamate + Ammonia (R00256, EC 6.3.5.5). Catalysed by carbamoyl-phosphate synthase large subunit: carB; carbamoyl-phosphate synthase small subunit: carA.
* L-Glutamate <=> D-Glutamate (R00260, EC 5.1.1.3). Catalysed by glutamate racemase: murI (HRQ91_08060).
* 2-Oxoglutarate <=> L-Glutamate. 2 L-Glutamate + NADP+ <=> L-Glutamine + 2-Oxoglutarate + NADPH + H+ (R00114, EC 1.4.1.13). Catalysed by glutamate synthase (NADPH) small chain: gltA.
* (4R)-4-Hydroxy-2-oxoglutarate <=> L-erythro-4-Hydroxyglutamate. L-erythro-4-Hydroxyglutamate + 2-Oxoglutarate <=> (4R)-4-Hydroxy-2-oxoglutarate + L-Glutamate (R05052, EC 2.6.1.1). Catalysed by aspartate aminotransferase: HRQ91_06965.
* Pyridoxine <=> Pyridoxine phosphate. ATP + Pyridoxine <=> ADP + Pyridoxine phosphate (R01909, EC 2.7.1.35). Catalysed by pyridoxine kinase: HRQ91_07740.
* Ammonia <=> Hydroxylamine. Ammonia + NAD+ + H2O <=> Hydroxylamine + NADH + H+ (R00143, EC 1.7.99.1). Catalysed by hydroxylamine reductase: hcp (HRQ91_05745).
* Acetate <=> Acetyl adenylate. ATP + Acetate <=> Diphosphate + Acetyl adenylate (R00316, EC 6.2.1.1). Catalysed by acetyl-CoA synthetase: HRQ91_08735.
* Acetyl adenylate <=> Acetyl-CoA. Acetyl adenylate + CoA <=> AMP + Acetyl-CoA (R00236, EC 6.2.1.1). Catalysed by acetyl-CoA synthetase: HRQ91_08735.
* alpha-D-Ribose 1,2-cyclic phosphate 5-phosphate <=> D-Ribose 1,5-bisphosphate. alpha-D-Ribose 1,2-cyclic phosphate 5-phosphate + H2O <=> D-Ribose 1,5-bisphosphate (R10205, EC 3.1.4.55). Catalysed by phosphoribosyl 1,2-cyclic phosphate phosphodiesterase: HRQ91_11075.
* Pyruvate <=> Acetyl-CoA. Acetyl-CoA + Formate <=> CoA + Pyruvate (R00212, EC 2.3.1.54). Catalysed by formate C-acetyltransferase: pflB (HRQ91_09140).
* Pyruvate <=> (S)-Lactate. (S)-Lactate + NAD+ <=> Pyruvate + NADH + H+ (R00703, EC 1.1.1.27). Catalysed by L-lactate dehydrogenase: HRQ91_01385.
* L-Cysteate <=> 3-Sulfopyruvate. L-Cysteate + 2-Oxoglutarate <=> 3-Sulfopyruvate + L-Glutamate (R02433, EC 2.6.1.1). Catalysed by aspartate aminotransferase: HRQ91_06965.
* D-Alanine <=> D-Alanyl-D-alanine. ATP + 2 D-Alanine <=> ADP + Orthophosphate + D-Alanyl-D-alanine (R01150, EC 6.3.2.4). Catalysed by D-alanine-D-alanine ligase: HRQ91_09680.
* 3-Sulfinylpyruvate <=> 3-Sulfino-L-alanine. 3-Sulfino-L-alanine + 2-Oxoglutarate <=> 3-Sulfinylpyruvate + L-Glutamate (R02619, EC 2.6.1.1). Catalysed by aspartate aminotransferase: HRQ91_06965.
* L-Cysteine + [Enzyme]-cysteine <=> [Enzyme]-S-sulfanylcysteine. [Enzyme]-cysteine + L-Cysteine <=> [Enzyme]-S-sulfanylcysteine + L-Alanine (R07460, EC 2.8.1.7). Catalysed by cysteine desulfurase: HRQ91_04070.
* Mercaptopyruvate <=> L-Cysteine. L-Cysteine + 2-Oxoglutarate <=> Mercaptopyruvate + Glutamate (R00896, EC 2.6.1.1). Catalysed by aspartate aminotransferase: HRQ91_06965.
* Oxaloacetate <=> Pyruvate. Oxaloacetate + 2 Sodium cation <=> Pyruvate + CO2 + 2 Sodium cation (R12212, EC 7.2.4.2). Catalysed by oxaloacetate decarboxylase (Na+ extruding) subunit alpha: oadA (HRQ91_07250); oxaloacetate decarboxylase (Na+ extruding) subunit gamma: HRQ91_07255; carboxybiotin decarboxylase: HRQ91_07245.
* (S)-3-Hydroxyisobutyrate <=> (S)-Methylmalonate semialdehyde. (S)-3-Hydroxyisobutyrate + NAD+ <=> (S)-Methylmalonate semialdehyde + NADH + H+ (R05066, EC 1.1.1.31). Catalysed by 3-hydroxyisobutyrate dehydrogenase: HRQ91_04350.
* (S)-Methylmalonate semialdehyde <=> Propanoyl-CoA. (S)-Methylmalonate semialdehyde + CoA + NAD+ <=> Propanoyl-CoA + CO2 + NADH + H+ (R00935, EC 1.2.1.27). Catalysed by malonate-semialdehyde dehydrogenase (acetylating) / methylmalonate-semialdehyde dehydrogenase: HRQ91_07070.
* 2-Deoxy-5-keto-D-gluconic acid 6-phosphate <=> 2-Deoxy-5-keto-D-gluconic acid. 2-Deoxy-5-keto-D-gluconic acid + ATP <=> 2-Deoxy-5-keto-D-gluconic acid 6-phosphate + ADP (R05661, EC 2.7.1.92). Catalysed by 5-dehydro-2-deoxygluconokinase: iolC (HRQ91_09435).
* D-Fructose 6-phosphate <=> D-Fructose 1,6-bisphosphate. Diphosphate + D-Fructose 6-phosphate <=> Orthophosphate + D-Fructose 1,6-bisphosphate (R00764, EC 2.7.1.90). Catalysed by ATP-dependent phosphofructokinase / diphosphate-dependent phosphofructokinase: HRQ91_11455.
* D-Ribulose 5-phosphate <=> D-Ribulose. ATP + D-Ribulose <=> ADP + D-Ribulose 5-phosphate (R01526, EC 2.7.1.16). Catalysed by L-ribulokinase: HRQ91_10410.
* GTP <=> Guanosine 3'-diphosphate 5'-triphosphate. ATP + GTP <=> AMP + Guanosine 3'-diphosphate 5'-triphosphate (R00429, EC 2.7.6.5). Catalysed by GTP diphosphokinase / guanosine-3',5'-bis(diphosphate) 3'-diphosphatase: HRQ91_00915.
* Guanosine 3'-diphosphate 5'-triphosphate <=> Guanosine 3',5'-bis(diphosphate). Guanosine 3'-diphosphate 5'-triphosphate + H2O <=> Guanosine 3',5'-bis(diphosphate) + Orthophosphate (R03409, EC 3.6.1.11, 3.6.1.40). Catalysed by exopolyphosphatase / guanosine-5'-triphosphate,3'-diphosphate pyrophosphatase: HRQ91_01435, HRQ91_04305.
* Guanosine 3',5'-bis(diphosphate) <=> GDP. Guanosine 3',5'-bis(diphosphate) + H2O <=> GDP + Diphosphate (R00336, EC 3.1.7.2). Catalysed by GTP diphosphokinase / guanosine-3',5'-bis(diphosphate) 3'-diphosphatase: HRQ91_00915.
* GTP <=> 3',5'-Cyclic GMP. GTP <=> 3',5'-Cyclic GMP + Diphosphate (R00434, EC 4.6.1.1). Catalysed by adenylate cyclase: HRQ91_01480, HRQ91_02325, HRQ91_07855, HRQ91_07870.
* GMP <=> Guanosine. ATP + Guanosine <=> ADP + GMP (R01228, EC 2.7.1.73). Catalysed by nucleoside kinase: HRQ91_00140.
* Xanthosine 5'-phosphate <=> Xanthosine. Xanthosine 5'-phosphate + H2O <=> Xanthosine + Orthophosphate (R02719, EC 3.1.3.5). Catalysed by 5'/3'-nucleotidase: surE; 5'-nucleotidase / UDP-sugar diphosphatase: HRQ91_11460.
* Xanthosine <=> Xanthine. Xanthosine + Orthophosphate <=> Xanthine + alpha-D-Ribose 1-phosphate (R02297, EC 2.4.2.1). Catalysed by purine-nucleoside phosphorylase: deoD.
* dGTP <=> dGMP. dGTP + H2O <=> dGMP + Diphosphate (R01855, EC 3.6.1.-). Catalysed by XTP/dITP diphosphohydrolase: HRQ91_06795.
* dGTP <=> Deoxyguanosine. dGTP + H2O <=> Deoxyguanosine + Triphosphate (R01856, EC 3.1.5.1). Catalysed by dGTPase: dgt (HRQ91_00410).
* Deoxyguanosine <=> dGMP. dGMP + H2O <=> Deoxyguanosine + Orthophosphate (R01968, EC 3.1.3.5). Catalysed by 5'/3'-nucleotidase: surE; 5'-nucleotidase / UDP-sugar diphosphatase: HRQ91_11460.
* Deoxyguanosine <=> Guanine. Deoxyguanosine + Orthophosphate <=> Guanine + 2-Deoxy-D-ribose 1-phosphate (R01969, EC 2.4.2.1). Catalysed by purine-nucleoside phosphorylase: deoD.
* GTP <=> dGTP. GTP + Formate <=> dGTP + CO2 + H2O (R11633, EC 1.1.98.6). Catalysed by ribonucleoside-triphosphate reductase (formate): HRQ91_06720.
* Folinic acid <=> 5,10-Methenyltetrahydrofolate. ATP + Folinic acid + H+ <=> ADP + Orthophosphate + 5,10-Methenyltetrahydrofolate (R02301, EC 6.3.3.2). Catalysed by 5-formyltetrahydrofolate cyclo-ligase: HRQ91_02940.
* Tetrahydrofolate <=> 10-Formyltetrahydrofolate. L-Methionyl-tRNA + 10-Formyltetrahydrofolate <=> Tetrahydrofolate + N-Formylmethionyl-tRNA (R03940, EC 2.1.2.9). Catalysed by methionyl-tRNA formyltransferase: fmt (HRQ91_00320).
* Tetrahydrofolate <=> 5,10-Methenyltetrahydrofolate. 5'-Phosphoribosylglycinamide + 5,10-Methenyltetrahydrofolate + H2O <=> 5'-Phosphoribosyl-N-formylglycinamide + Tetrahydrofolate (R04326, EC 2.1.2.2). Catalysed by phosphoribosylglycinamide formyltransferase 1: HRQ91_08830.
* L-Methionine <=> Methanethiol. O-Acetyl-L-homoserine + Methanethiol <=> L-Methionine + Acetate (R00651, EC 2.5.1.49). Catalysed by O-acetylhomoserine (thiol)-lyase: HRQ91_01995.
* Thiosulfate <=> Sulfite. Thiosulfate + Cyanide ion <=> Sulfite + Thiocyanate (R01931, EC 2.8.1.1). Catalysed by thiosulfate sulfurtransferase: HRQ91_02455.
* Adenosine <=> Adenine. Adenosine + Orthophosphate <=> Adenine + alpha-D-Ribose 1-phosphate (R01561, EC 2.4.2.1). Catalysed by purine-nucleoside phosphorylase: deoD; purine-nucleoside/S-methyl-5'-thioadenosine phosphorylase / adenosine deaminase: HRQ91_07725.
* AMP <=> Adenine. AMP + Diphosphate <=> Adenine + 5-Phospho-alpha-D-ribose 1-diphosphate (R00190, EC 2.4.2.7). Catalysed by adenine phosphoribosyltransferase: HRQ91_09815.
* ATP <=> 3',5'-Cyclic AMP. ATP <=> 3',5'-Cyclic AMP + Diphosphate (R00089, EC 4.6.1.1). Catalysed by adenylate cyclase: HRQ91_01480, HRQ91_02325, HRQ91_07855, HRQ91_07870.
* dADP <=> dAMP. ATP + dAMP <=> ADP + dADP (R01547, EC 2.7.4.3). Catalysed by adenylate kinase: HRQ91_09255.
* dAMP <=> Deoxyadenosine. dAMP + H2O <=> Deoxyadenosine + Orthophosphate (R02088, EC 3.1.3.5). Catalysed by 5'/3'-nucleotidase: surE; 5'-nucleotidase / UDP-sugar diphosphatase: HRQ91_11460.
* Deoxyadenosine <=> Adenine. Deoxyadenosine + Orthophosphate <=> Adenine + 2-Deoxy-D-ribose 1-phosphate (R02557, EC 2.4.2.1). Catalysed by purine-nucleoside phosphorylase: deoD.
* ATP <=> dATP. ATP + Formate <=> dATP + CO2 + H2O (R11634, EC 1.1.98.6). Catalysed by ribonucleoside-triphosphate reductase (formate): HRQ91_06720.
* 1-(5'-Phosphoribosyl)-5-amino-4-imidazolecarboxamide <=> 5-Amino-4-imidazolecarboxyamide. 1-(5'-Phosphoribosyl)-5-amino-4-imidazolecarboxamide + Diphosphate <=> 5-Amino-4-imidazolecarboxyamide + 5-Phospho-alpha-D-ribose 1-diphosphate (R04378, EC 2.4.2.7). Catalysed by adenine phosphoribosyltransferase: HRQ91_09815.
* IMP <=> Inosine. ATP + Inosine <=> ADP + IMP (R01131, EC 2.7.1.73). Catalysed by nucleoside kinase: HRQ91_00140.
* Hypoxanthine <=> Deoxyinosine. Deoxyinosine + Orthophosphate <=> Hypoxanthine + 2-Deoxy-D-ribose 1-phosphate (R02748, EC 2.4.2.1). Catalysed by purine-nucleoside phosphorylase: deoD.
* Dimethylallyl diphosphate <=> tRNA containing 6-isopentenyladenosine. Dimethylallyl diphosphate + tRNA adenine <=> Diphosphate + tRNA containing 6-isopentenyladenosine (R01122, EC 2.5.1.75). Catalysed by tRNA dimethylallyltransferase: miaA (HRQ91_03680), miaA (HRQ91_06600).
* 3-Methyl-2-oxobutanoic acid <=> L-Valine. L-Valine + Pyruvate <=> 3-Methyl-2-oxobutanoic acid + L-Alanine (R01215, EC 2.6.1.66). Catalysed by valine--pyruvate aminotransferase: HRQ91_04470.
* 2-Oxobutanoate <=> Propanoyl-CoA. 2-Oxobutanoate + CoA <=> Propanoyl-CoA + Formate (R06987, EC 2.3.1.54). Catalysed by formate C-acetyltransferase: pflB.
* alpha-D-Glucose <=> D-Fructose (R00878, EC 5.3.1.5). Catalysed by xylose isomerase: xylA (HRQ91_09575).
* D-Fructose <=> D-Fructose 6-phosphate. ATP + D-Fructose <=> ADP + D-Fructose 6-phosphate (R00760, EC 2.7.1.1, 2.7.1.4). Catalysed by hexokinase: HRQ91_04050; fructokinase: HRQ91_01090.
* D-Fructose 1-phosphate <=> Glycerone phosphate. D-Fructose 1-phosphate <=> Glycerone phosphate + D-Glyceraldehyde (R02568, EC 4.1.2.13). Catalysed by fructose-bisphosphate aldolase, class II: HRQ91_03235.
* alpha-D-Glucose <=> beta-D-Glucose (R01602, EC 5.1.3.3). Catalysed by aldose 1-epimerase: HRQ91_06270.
* beta-D-Glucose <=> beta-D-Glucose 6-phosphate. ATP + beta-D-Glucose <=> ADP + beta-D-Glucose 6-phosphate (R01600, EC 2.7.1.1). Catalysed by hexokinase: HRQ91_04050.
* CTP <=> CMP. CTP + H2O <=> CMP + Diphosphate (R00515, EC 3.6.1.-). Catalysed by nucleoside triphosphate pyrophosphatase: maf (HRQ91_05550).
* CMP <=> Cytidine. CMP + H2O <=> Cytidine + Orthophosphate (R00511, EC 3.1.3.5). Catalysed by 5'/3'-nucleotidase: surE; 5'-nucleotidase / UDP-sugar diphosphatase: HRQ91_11460.
* Cytidine <=> Uridine. Cytidine + H2O <=> Uridine + Ammonia (R01878, EC 3.5.4.5). Catalysed by cytidine deaminase: HRQ91_09940.
* Cytidine <=> Cytosine. Cytidine + Orthophosphate <=> Cytosine + alpha-D-Ribose 1-phosphate (R02296, EC 2.4.2.2). Catalysed by pyrimidine-nucleoside phosphorylase: HRQ91_06620.
* CMP <=> Cytidine. ATP + Cytidine <=> ADP + CMP (R00513, EC 2.7.1.213, 2.7.1.48). Catalysed by uridine kinase: HRQ91_04345; nucleoside kinase: HRQ91_00140.
* CMP <=> Cytidine. UTP + Cytidine <=> UDP + CMP (R00516). Catalysed by uridine kinase: HRQ91_04345.
* CMP <=> Cytidine. GTP + Cytidine <=> GDP + CMP (R00517, EC 2.7.1.48). Catalysed by uridine kinase: HRQ91_04345.
* CMP <=> Cytidine. dATP + Cytidine <=> dADP + CMP (R01548). Catalysed by uridine kinase: HRQ91_04345.
* CMP <=> Cytidine. dGTP + Cytidine <=> dGDP + CMP (R02091). Catalysed by uridine kinase: HRQ91_04345.
* CMP <=> Cytidine. dCTP + Cytidine <=> dCDP + CMP (R02371). Catalysed by uridine kinase: HRQ91_04345.
* CMP <=> Cytidine. dUTP + Cytidine <=> dUDP + CMP (R02372). Catalysed by uridine kinase: HRQ91_04345.
* CDP <=> CMP. ATP + CMP <=> ADP + CDP (R00512, EC 2.7.4.25). Catalysed by CMP/dCMP kinase: HRQ91_06110.
* dUDP <=> dUMP. ATP + dUMP <=> ADP + dUDP (R02098, EC 2.7.4.9). Catalysed by dTMP kinase: tmk.
* dUMP <=> dCMP. dCMP + H2O <=> dUMP + Ammonia (R01663, EC 3.5.4.12). Catalysed by dCMP deaminase: HRQ91_05295.
* dUTP <=> UTP. UTP + Formate <=> dUTP + CO2 + H2O (R11635, EC 1.1.98.6). Catalysed by ribonucleoside-triphosphate reductase (formate): HRQ91_06720.
* CTP <=> dCTP. CTP + Formate <=> dCTP + CO2 + H2O (R11636, EC 1.1.98.6). Catalysed by ribonucleoside-triphosphate reductase (formate): HRQ91_06720.
* L-Lysine <=> (3S)-3,6-Diaminohexanoate (R00461, EC 5.4.3.2). Catalysed by lysine 2,3-aminomutase: HRQ91_08325.
* Glutaconyl-1-CoA <=> Crotonoyl-CoA. Glutaconyl-1-CoA <=> Crotonoyl-CoA + CO2 (R03028, EC 1.3.8.6, 7.2.4.5). Catalysed by carboxybiotin decarboxylase: HRQ91_07245.
* L-Serine <=> 5,10-Methylenetetrahydromethanopterin. L-Serine + 5,6,7,8-Tetrahydromethanopterin <=> 5,10-Methylenetetrahydromethanopterin + Glycine + H2O (R09099, EC 2.1.2.1). Catalysed by glycine hydroxymethyltransferase: HRQ91_09825.
* D-Glycerate <=> 2-Hydroxy-3-oxopropanoate. D-Glycerate + NAD+ <=> 2-Hydroxy-3-oxopropanoate + NADH + H+ (R01745, EC 1.1.1.60). Catalysed by 2-hydroxy-3-oxopropionate reductase: garR (HRQ91_11170).
* D-Glycerate <=> 2-Hydroxy-3-oxopropanoate. D-Glycerate + NADP+ <=> 2-Hydroxy-3-oxopropanoate + NADPH + H+ (R01747, EC 1.1.1.60). Catalysed by 2-hydroxy-3-oxopropionate reductase: garR.
* N-Acetyl-D-glucosamine <=> N-Acetyl-D-mannosamine (R01207, EC 5.1.3.8). Catalysed by N-acylglucosamine 2-epimerase: HRQ91_06770.
* Chitobiose <=> N-Acetyl-D-glucosamine. Chitobiose + H2O <=> 2 N-Acetyl-D-glucosamine (R00022, EC 3.2.1.52). Catalysed by beta-N-acetylhexosaminidase: HRQ91_00555, HRQ91_03615, HRQ91_04870, HRQ91_07960, HRQ91_09065.
* Uroporphyrinogen I <=> Coproporphyrinogen I. Uroporphyrinogen I <=> Coproporphyrinogen I + 4 CO2 (R04972, EC 4.1.1.37). Catalysed by uroporphyrinogen decarboxylase: HRQ91_07050.
